# Starch and sucrose metabolism - Bacillus anthracis Ames Ancestor
KEGG pathway bar00500
Organism: Bacillus anthracis Ames Ancestor (Prokaryotes > Bacteria > Bacilli > Bacillus)
Projected from a reference pathway through KEGG orthologs, so not all of it need apply to this organism.
Class: Metabolism > Carbohydrate metabolism

[Glycogen biosynthesis, glucose-1P => glycogen/starch (module M00854, complete in this genome)]
(1) D-Glucose 1-phosphate => UDP-glucose. UTP + D-Glucose 1-phosphate <=> Diphosphate + UDP-glucose (R00289, EC 2.7.7.9). Catalysed by UTP--glucose-1-phosphate uridylyltransferase: GBAA_pXO1_0129, gtaB (GBAA_5152).
(2) UDP-glucose => Amylose. Reaction R00292. No gene is listed for this step.
(3) From the substrate of step 1: D-Glucose 1-phosphate => ADP-glucose. ATP + D-Glucose 1-phosphate <=> Diphosphate + ADP-glucose (R00948, EC 2.7.7.27). Catalysed by glucose-1-phosphate adenylyltransferase: glgD (GBAA_5121), glgC (GBAA_5122).
(4) ADP-glucose => Amylose. ADP-glucose + Amylose <=> ADP + Amylose (R02421, EC 2.4.1.21). Catalysed by starch synthase: glgA (GBAA_5120).
(5) Amylose <=> Starch (R02110, EC 2.4.1.18). Catalysed by 1,4-alpha-glucan branching enzyme: glgB (GBAA_5123).

[Glycogen degradation, glycogen => glucose-6P (module M00855, partly present)]
(1) Starch => D-Glucose 1-phosphate. Starch + Orthophosphate <=> Amylose + D-Glucose 1-phosphate (R02111, EC 2.4.1.1). Catalysed by glycogen phosphorylase: glgP (GBAA_5119); pullulanase: GBAA_2728, GBAA_4953.
(2) D-Glucose 1-phosphate <=> D-Glucose 6-phosphate (R08639, EC 5.4.2.2). Catalysed by phosphoglucomutase: GBAA_5153.

[Further reactions]
D-Glucose => D-Glucose 6-phosphate. ATP + D-Glucose <=> ADP + D-Glucose 6-phosphate (R00299, EC 2.7.1.2). Catalysed by glucokinase: glcK (GBAA_4487).
D-Glucose 6-phosphate <=> D-Fructose 6-phosphate (R00771, EC 5.3.1.9). Catalysed by glucose-6-phosphate isomerase: pgi (GBAA_5130).
alpha,alpha'-Trehalose 6-phosphate => D-Glucose + D-Glucose 6-phosphate. H2O + alpha,alpha'-Trehalose 6-phosphate <=> D-Glucose + D-Glucose 6-phosphate (R00837, EC 3.2.1.93). Catalysed by trehalose-6-phosphate hydrolase: treC (GBAA_0632).
alpha,alpha-Trehalose => alpha,alpha'-Trehalose 6-phosphate. alpha,alpha-Trehalose + Protein N(pi)-phospho-L-histidine <=> alpha,alpha'-Trehalose 6-phosphate + Protein histidine (R02780, EC 2.7.1.201). Catalysed by sugar PTS system EIIA component: GBAA_5563; trehalose PTS system EIIBC or EIIBCA component: treB (GBAA_0631).
Cellobiose => 6-Phospho-beta-D-glucosyl-(1,4)-D-glucose. Protein N(pi)-phospho-L-histidine + Cellobiose <=> Protein histidine + 6-Phospho-beta-D-glucosyl-(1,4)-D-glucose (R11172, EC 2.7.1.205). Catalysed by cellobiose PTS system EIIA component: celC1 (GBAA_0791), celC2 (GBAA_5442), celC3 (GBAA_5447); cellobiose PTS system EIIB component: GBAA_2462, celA1 (GBAA_0792), celA2 (GBAA_5444), celA3 (GBAA_5449); cellobiose PTS system EIIC component: GBAA_2463, celB1 (GBAA_0793), celB2 (GBAA_5443), celB3 (GBAA_5448).
6-Phospho-beta-D-glucosyl-(1,4)-D-glucose => D-Glucose 6-phosphate + D-Glucose. 6-Phospho-beta-D-glucosyl-(1,4)-D-glucose + H2O <=> D-Glucose + D-Glucose 6-phosphate (R00839, EC 3.2.1.86). Catalysed by 6-phospho-beta-glucosidase: celF (GBAA_5441).
Starch <=> Dextrin + Maltose (R02112, EC 3.2.1.1, 3.2.1.133). Catalysed by alpha-amylase: amyS (GBAA_3551); cyclomaltodextrinase / maltogenic alpha-amylase / neopullulanase: GBAA_4230.
Maltose => D-Glucose. Maltose + H2O <=> 2 D-Glucose (R00028, EC 3.2.1.20). Catalysed by alpha-glucosidase: GBAA_0371.
Maltose => Maltose 6'-phosphate. Protein N(pi)-phospho-L-histidine + Maltose <=> Protein histidine + Maltose 6'-phosphate (R04111, EC 2.7.1.208). Catalysed by sugar PTS system EIIA component: GBAA_5563; maltose PTS system EIICB or EIICBA component: GBAA_0372.
Maltose 6'-phosphate => Maltose. Maltose 6'-phosphate + H2O <=> Maltose + Orthophosphate (R10486, EC 3.1.3.90). Catalysed by maltose 6'-phosphate phosphatase: GBAA_0373.
Dextrin => D-Glucose. Dextrin + H2O <=> D-Glucose + Dextrin (R01791, EC 3.2.1.10). Catalysed by oligo-1,6-glucosidase: malL (GBAA_4231).
Cyclomaltodextrin => Maltodextrin. Cyclomaltodextrin + H2O <=> Maltodextrin (R03122, EC 3.2.1.54). Catalysed by cyclomaltodextrinase / maltogenic alpha-amylase / neopullulanase: GBAA_4230.
Maltodextrin => Maltose. Maltodextrin + H2O <=> Maltose (R11262, EC 3.2.1.1, 3.2.1.133). Catalysed by alpha-amylase: amyS; cyclomaltodextrinase / maltogenic alpha-amylase / neopullulanase: GBAA_4230.
Sucrose => D-Glucose + D-Fructose. Sucrose + H2O <=> D-Fructose + D-Glucose (R00801, EC 3.2.1.10, 3.2.1.20, 3.2.1.26). Catalysed by oligo-1,6-glucosidase: malL; alpha-glucosidase: GBAA_0371; beta-fructofuranosidase: scrB (GBAA_0753).
D-Fructose => D-Fructose 6-phosphate. ATP + D-Fructose <=> ADP + D-Fructose 6-phosphate (R00760, EC 2.7.1.4). Catalysed by fructokinase: scrK (GBAA_0752).
Sucrose => Sucrose 6-phosphate. Sucrose + Protein N(pi)-phospho-L-histidine <=> Sucrose 6-phosphate + Protein histidine (R00811, EC 2.7.1.211). Catalysed by sucrose PTS system EIIBCA or EIIBC component: scrA (GBAA_0754), GBAA_0823.
Sucrose 6-phosphate => D-Fructose + D-Glucose 6-phosphate. Sucrose 6-phosphate + H2O <=> D-Fructose + D-Glucose 6-phosphate (R03921, EC 3.2.1.26). Catalysed by beta-fructofuranosidase: scrB.
Isomaltose => D-Glucose. Isomaltose + H2O <=> alpha-D-Glucose + D-Glucose (R01718, EC 3.2.1.10). Catalysed by oligo-1,6-glucosidase: malL.

[Modules complete in this genome]
Glycogen biosynthesis, glucose-1P => glycogen/starch (M00854)
